Leptolyngbya_sp.O-77 (paromita98/RECONSTRUCTION-OF-GENOME-SCALE-METABOLIC-MODEL): pyruvate fermentation to isobutanol (engineered)
Organism: an organism or community that the file does not name
36 reactions and 8 genes.

1. Ethanol:NAD+ oxidoreductase (rxn00543_c0), EC 1.1.1.1
   NAD + Ethanol <-> H+ + NADH + Acetaldehyde  (cytosol)
   Genes: NZ_AP017367_1_4647411_4644808

2. Glycerol:NAD+ oxidoreductase (rxn00763_c0), EC 1.1.1.1
   NAD + Glycerol <-> H+ + NADH + D-Glyceraldehyde  (cytosol)
   Genes: NZ_AP017367_1_4647411_4644808

3. Retinol:NAD+ oxidoreductase (rxn01530_c0), EC 1.1.1.1
   NAD + Retinol <-> H+ + NADH + Retinal  (cytosol)
   Genes: NZ_AP017367_1_4647411_4644808

4. Propane-1,3-diol:NAD+ 1-oxidoreductase (rxn01710_c0), EC 1.1.1.1
   H+ + NADH + Propanal <-> NAD + Optal  (cytosol)
   Genes: NZ_AP017367_1_4647411_4644808

5. Phenylethylalcohol:NAD+ oxidoreductase (rxn01902_c0), EC 1.1.1.1
   NAD + 2-phenylethanol <-> H+ + NADH + alpha-Tolualdehyde  (cytosol)
   Genes: NZ_AP017367_1_4647411_4644808

6. 4-Hydroxyphenylethanol:NAD+ oxidoreductase (rxn02996_c0), EC 1.1.1.1
   NAD + Tyrosol <-> H+ + NADH + 4-Hydroxyphenylacetaldehyde  (cytosol)
   Genes: NZ_AP017367_1_4647411_4644808

7. rxn03282 (rxn03282_c0), EC 1.1.1.1
   NAD + 5beta-Cholestane-3alpha,7alpha,26-triol <-> H+ + NADH + 3alpha,7alpha-Dihydroxy-5beta-cholestan-26-al  (cytosol)
   Genes: NZ_AP017367_1_4647411_4644808

8. 3,4-Dihydroxyphenylethyleneglycol:NAD+ oxidoreductase (rxn03333_c0), EC 1.1.1.1
   NAD + 3,4-Dihydroxyphenylethyleneglycol <-> H+ + NADH + 3,4-Dihydroxymandelaldehyde  (cytosol)
   Genes: NZ_AP017367_1_4647411_4644808

9. 3-Methylbutanol:NAD(P) oxidoreductase (rxn03955_c0), EC 1.1.1.1
   NAD + Isoamyl alcohol <-> H+ + NADH + 3-Methylbutanal  (cytosol)
   Genes: NZ_AP017367_1_4647411_4644808

10. 1-hydroxymethylnaphthalene:NAD+ oxidoreductase (rxn04726_c0), EC 1.1.1.1
   NAD + 1-Naphthalenemethanol <-> H+ + NADH + 1-Naphthaldehyde  (cytosol)
   Genes: NZ_AP017367_1_4647411_4644808

11. (2-naphthyl)methanol:NAD+ oxidoreductase (rxn04736_c0), EC 1.1.1.1
   NAD + (2-Naphthyl)methanol <-> H+ + NADH + 2-Naphthaldehyde  (cytosol)
   Genes: NZ_AP017367_1_4647411_4644808

12. Trichloroethanol:NAD+ oxidoreductase (rxn04908_c0), EC 1.1.1.1
   H+ + NADH + Chloral hydrate -> H2O + NAD + Trichloroethanol  (cytosol)
   Genes: NZ_AP017367_1_4647411_4644808

13. alcophosphamide:NAD+ oxidoreductase (rxn11809_c0), EC 1.1.1.1
   H+ + NADH + Aldophosphamide <-> NAD + Alcophosphamide  (cytosol)
   Genes: NZ_AP017367_1_4647411_4644808

14. 2-phenyl-1,3-propanediol monocarbamate:NAD+ oxidoreductase (rxn11834_c0), EC 1.1.1.1
   NAD + 2-Phenyl-1,3-propanediol monocarbamate <-> H+ + NADH + 3-Carbamoyl-2-phenylpropionaldehyde  (cytosol)
   Genes: NZ_AP017367_1_4647411_4644808

15. 4-hydroxy-5-phenyltetrahydro-1,3-oxazin-2-one:NAD+ oxidoreductase (rxn11838_c0), EC 1.1.1.1
   NAD + 4-Hydroxy-5-phenyltetrahydro-1,3-oxazin-2-one <-> H+ + NADH + 5-Phenyl-1,3-oxazinane-2,4-dione  (cytosol)
   Genes: NZ_AP017367_1_4647411_4644808

16. trans-3-Chloro-2-propene-1-ol:NAD+ oxidoreductase (rxn14054_c0), EC 1.1.1.1
   NAD + trans-3-Chloro-2-propene-1-ol <-> H+ + NADH + 3-Chloroallyl aldehyde  (cytosol)
   Genes: NZ_AP017367_1_4647411_4644808

17. cis-3-Chloro-2-propene-1-ol:NAD+ oxidoreductase (rxn14089_c0), EC 1.1.1.1
   NAD + cis-3-Chloro-2-propene-1-ol <-> H+ + NADH + cis-3-Chloroallyl aldehyde  (cytosol)
   Genes: NZ_AP017367_1_4647411_4644808

18. (R)-2,3-Dihydroxy-3-methylbutanoate:NADP+ oxidoreductase (isomerizing) (rxn15466_c0), EC 1.1.1.86, 1.1.1.89
   NADP + (2R)-2,3-dihydroxy-3-methylbutanoate <-> H+ + NADPH + (2S)-2-hydroxy-2-methyl-3-oxobutanoate  (cytosol)
   Genes: NZ_AP017367_1_774918_773932

19. (S)-2-Acetolactate pyruvate-lyase (carboxylating) (rxn15491_c0), EC 2.2.1.6, 4.1.3.18
   TPP + (2S)-2-hydroxy-2-methyl-3-oxobutanoate <-> Pyruvate + 2-Hydroxyethyl-ThPP  (cytosol)
   Genes: NZ_AP017367_1_1410328_1409810 and (NZ_AP017367_1_1608690_1607074 or NZ_AP017367_1_5029535_5028120)

20. pyruvate:pyruvate acetaldehydetransferase (decarboxylating) (rxn00003_c0), EC 2.2.1.6, 4.1.3.18
   H+ + 2 Pyruvate -> CO2 + ALCTT  (cytosol)
   Genes: NZ_AP017367_1_1410328_1409810 and (NZ_AP017367_1_1608690_1607074 or NZ_AP017367_1_5029535_5028120)

21. 2-Acetolactate pyruvate-lyase (carboxylating) (rxn02185_c0), EC 2.2.1.6, 4.1.3.18
   ALCTT + TPP <-> Pyruvate + 2-Hydroxyethyl-ThPP  (cytosol)
   Genes: NZ_AP017367_1_1410328_1409810 and (NZ_AP017367_1_1608690_1607074 or NZ_AP017367_1_5029535_5028120)

22. pyruvate:thiamin diphosphate acetaldehydetransferase (decarboxylating) (rxn00011_c0), EC 1.2.4.1
   H+ + Pyruvate + TPP -> CO2 + 2-Hydroxyethyl-ThPP  (cytosol)
   Genes: (NZ_AP017367_1_1410328_1409810 or NZ_AP017367_1_3816554_3815529) and (NZ_AP017367_1_1608690_1607074 or NZ_AP017367_1_5029535_5028120) and NZ_AP017367_1_29956_28976

23. (S)-2-Aceto-2-hydroxybutanoate pyruvate-lyase (carboxylating) (rxn03194_c0), EC 2.2.1.6, 4.1.3.18
   2-Hydroxyethyl-ThPP + 2-Oxobutyrate <-> TPP + 2-Aceto-2-hydroxybutanoate  (cytosol)
   Genes: NZ_AP017367_1_1410328_1409810 and (NZ_AP017367_1_1608690_1607074 or NZ_AP017367_1_5029535_5028120)

24. (S)-2-Aceto-2-hydroxybutanoate:NADP+ oxidoreductase (isomerizing) (rxn03436_c0), EC 1.1.1.86, 1.1.1.89
   2-Aceto-2-hydroxybutanoate <-> (R)-3-Hydroxy-3-methyl-2-oxopentanoate  (cytosol)
   Genes: NZ_AP017367_1_774918_773932

25. (R)-2,3-Dihydroxy-3-methylpentanoate:NADP+ oxidoreductase (isomerizing) (rxn03435_c0), EC 1.1.1.86, 1.1.1.89
   NADP + 2,3-Dihydroxy-3-methylvalerate <-> H+ + NADPH + (R)-3-Hydroxy-3-methyl-2-oxopentanoate  (cytosol)
   Genes: NZ_AP017367_1_774918_773932

26. ketol-acid reductoisomerase (2-Acetolactate) (rxn08764_c0), EC 1.1.1.86, 1.1.1.89
   H+ + NADPH + 2-Aceto-2-hydroxybutanoate <-> NADP + 2,3-Dihydroxy-3-methylvalerate  (cytosol)
   Genes: NZ_AP017367_1_774918_773932

27. (R)-2,3-Dihydroxy-3-methylpentanoate hydro-lyase (rxn03437_c0), EC 4.2.1.9
   2,3-Dihydroxy-3-methylvalerate -> H2O + 3MOP  (cytosol)
   Genes: NZ_AP017367_1_753655_751985

28. (3S)-3-Methyl-2-oxopentanoate carboxy-lyase (rxn02748_c0), EC 4.1.1.72
   H+ + 3MOP -> CO2 + 2-Methylbutanal  (cytosol)

29. dihydroxy-acid dehydratase (2,3-dihydroxy-3-methylpentanoate) (rxn09889_c0), EC 4.2.1.9
   2,3-Dihydroxy-3-methylvalerate -> H2O + (R)-2-Oxo-3-methylpentanoate  (cytosol)
   Genes: NZ_AP017367_1_753655_751985

30. pyruvate:2-oxobutanoate acetaldehydetransferase (decarboxylating) (rxn08043_c0), EC 2.2.1.6, 4.1.3.18
   H+ + Pyruvate + 2-Oxobutyrate -> CO2 + 2-Aceto-2-hydroxybutanoate  (cytosol)
   Genes: NZ_AP017367_1_1410328_1409810 and (NZ_AP017367_1_1608690_1607074 or NZ_AP017367_1_5029535_5028120)

31. pyruvate:pyruvate acetaldehydetransferase (decarboxylating) (rxn15021_c0), EC 2.2.1.6, 4.1.3.18
   H+ + 2 Pyruvate -> CO2 + (2S)-2-hydroxy-2-methyl-3-oxobutanoate  (cytosol)
   Genes: NZ_AP017367_1_1410328_1409810 and (NZ_AP017367_1_1608690_1607074 or NZ_AP017367_1_5029535_5028120)

32. (S)-2-Acetolactate methylmutase (rxn15511_c0), EC 1.1.1.86, 1.1.1.89
   (2S)-2-hydroxy-2-methyl-3-oxobutanoate <-> 2-Oxo-3-hydroxyisovalerate  (cytosol)
   Genes: NZ_AP017367_1_774918_773932

33. (R)-2,3-Dihydroxy-3-methylbutanoate:NADP+ oxidoreductase (isomerizing) (rxn03068_c0), EC 1.1.1.86, 1.1.1.89
   NADP + 2,3-Dihydroxy-isovalerate <-> H+ + NADPH + 2-Oxo-3-hydroxyisovalerate  (cytosol)
   Genes: NZ_AP017367_1_774918_773932

34. 2,3-Dihydroxy-3-methylbutanoate:NADP+ oxidoreductase (isomerizing) (rxn02186_c0), EC 1.1.1.86, 1.1.1.89
   H+ + ALCTT + NADPH -> NADP + 2,3-Dihydroxy-isovalerate  (cytosol)
   Genes: NZ_AP017367_1_774918_773932

35. 2,3-Dihydroxy-3-methylbutanoate hydro-lyase (rxn00898_c0), EC 4.2.1.9
   2,3-Dihydroxy-isovalerate -> H2O + 3-Methyl-2-oxobutanoate  (cytosol)
   Genes: NZ_AP017367_1_753655_751985

36. (R)-2,3-Dihydroxy-3-methylbutanoate hydro-lyase (rxn15467_c0), EC 4.2.1.9
   (2R)-2,3-dihydroxy-3-methylbutanoate -> H2O + 3-Methyl-2-oxobutanoate  (cytosol)
   Genes: NZ_AP017367_1_753655_751985